Proteasome - Saccharolobus solfataricus SULA
KEGG pathway ssoa03050
Organism: Saccharolobus solfataricus SULA (Prokaryotes > Archaea > Thermoproteota > Saccharolobus)
Genes are placed on KEGG's reference pathway by orthology. The organism may not use every step.
Class: Genetic Information Processing > Folding, sorting and degradation

[Genes]
* SULA_1289: AAA family ATPase [K03420]
* psmA (SULA_1821): archaeal proteasome endopeptidase complex subunit alpha [K03432; EC 3.4.25.1]
* psmB (SULA_1855): archaeal proteasome endopeptidase complex subunit beta [K03433; EC 3.4.25.1]
* psmB (SULA_1295): archaeal proteasome endopeptidase complex subunit beta [K03433; EC 3.4.25.1]
